Gut microbiome atlas model msp_0373: Ubiquinone and other terpenoid-quinone biosynthesis
Organism: [Clostridium] sp. 2789STDY5608884 (metagenomic species pangenome msp_0373)
15 reactions.
The model file names no subsystems; reactions are grouped by the subsystem or pathway that their identifiers have in BiGG, VMH, KEGG or MetaCyc, so a group may be only a fragment of its pathway.

1. L-Tyrosine:2-oxoglutarate aminotransferase (rxn00527), EC 2.6.1.1, 2.6.1.1, 2.6.1.9, 2.6.1.5, 2.6.1.57, 2.6.1.9
   2-Oxoglutarate + L-Tyrosine ⇌ L-Glutamate + p-hydroxyphenylpyruvate  (cytosol)

2. Chorismate hydroxymutase (rxn01258), EC 5.4.4.2, 5.4.99.6
   Chorismate ⇌ Isochorismate  (cytosol)

3. 2-succinyl-5-enolpyruvyl-6-hydroxy-3-cyclohexene-1-carboxylate (rxn11702), EC 2.2.1.9
   2-Oxoglutarate + H+ + Isochorismate → CO2 + 2-Succinyl-5-enolpyruvyl-6-hydroxy-3-cyclohexene-1-carboxylate  (cytosol)

4. 2-succinyl-6-hydroxy-2,4-cyclohexadiene-1-carboxylate synthase (rxn11703), EC 4.2.99.20
   2-Succinyl-5-enolpyruvyl-6-hydroxy-3-cyclohexene-1-carboxylate → Pyruvate + SHCHC  (cytosol)

5. S-adenosyl-L-methionine:3-hexaprenyl-4,5-dihydroxylate (rxn03224), EC 2.1.1.114
   S-Adenosyl-L-methionine + 3-Hexaprenyl-4,5-dihydroxybenzoate → S-Adenosyl-homocysteine + H+ + 3-Hexaprenyl-4-hydroxy-5-methoxybenzoate  (cytosol)

6. S-adenosyl-L-methionine:2-nonaprenyl-3-methyl-5-hydroxy-6-methoxy- (rxn05003), EC 2.1.1.64
   S-Adenosyl-L-methionine + 3-Demethylubiquinone-9 ⇌ S-Adenosyl-homocysteine + Ubiquinone-9  (cytosol)

7. 3-demethylubiquinone-9 3-o-methyltransferase (rxn11946), EC 2.1.1.64
   S-Adenosyl-L-methionine + 2-Octaprenyl-3-methyl-5-hydroxy-6-methoxy-1,4-benzoquinone ⇌ S-Adenosyl-homocysteine + Ubiquinone-8  (cytosol)

8. 2-hexaprenyl-3-methyl-5-hydroxy-6-methoxy-1,4-benzoquinone methyltransferase, mitochondrial (rxn13186), EC 2.1.1.114
   S-Adenosyl-L-methionine + 2-Hexaprenyl-3-methyl-5-hydroxy-6-methoxy-1,4-benzoquinone ⇌ S-Adenosyl-homocysteine + H+ + Ubiquinone-6  (cytosol)

9. S-adenosyl-L-methionine:3-polyprenylcatechol 1-O-methyltransferase (rxn14029), EC 2.1.1.-
   S-Adenosyl-L-methionine + 3-Polyprenylcatechol ⇌ S-Adenosyl-homocysteine + 2-Polyprenyl-6-methoxyphenol  (cytosol)

10. S-adenosyl-L-methionine:3-Polyprenyl-4,5-dihydroxylate5-O-methyltransferase (rxn14042), EC 2.1.1.114
   S-Adenosyl-L-methionine + 3-Polyprenyl-4,5-dihydroxybenzoate ⇌ S-Adenosyl-homocysteine + 3-Polyprenyl-4-hydroxy-5-methoxybenzoate  (cytosol)

11. 2-octaprenyl-6-hydroxyphenol methylase (rxn03395), EC 2.1.1.64
   S-Adenosyl-L-methionine + 2-Octaprenyl-6-hydroxyphenol → S-Adenosyl-homocysteine + H+ + 2-Octaprenyl-6-methoxyphenol  (cytosol)

12. rxn03397, EC 2.1.1.-
   S-Adenosyl-L-methionine + 2-Octaprenyl-6-methoxy-1,4-benzoquinone → S-Adenosyl-homocysteine + H+ + 2-Octaprenyl-3-methyl-6-methoxy-1,4-benzoquinone  (cytosol)

13. rxn04674, EC 2.1.1.-
   S-Adenosyl-L-methionine + Demethylphylloquinone → S-Adenosyl-homocysteine + H+ + Vitamin K1  (cytosol)

14. s-adenosylmethione:2-demethylmenaquinol methyltransferase (rxn06831), EC 2.1.1.-
   S-Adenosyl-L-methionine + H+ + 2dmmq7 → S-Adenosyl-homocysteine + mql7  (cytosol)

15. rxn07332, EC 2.1.1.-, 2.1.1.295
   S-Adenosyl-L-methionine + 2-Methyl-6-phytylquinol → S-Adenosyl-homocysteine + H+ + 2,3-Dimethyl-5-phytylquinol  (cytosol)